One subsystem of NT5048 (franciscozorrilla/melanie_screen_GEMs), a genome-scale metabolic model of an organism or community that the file does not name: 6 reactions and 6 genes.
The model file names no subsystems; reactions are grouped by the subsystem or pathway that their identifiers have in BiGG, VMH, KEGG or MetaCyc, so a group may be only a fragment of its pathway.

1. Acetyl CoA C acyltransferase  decanoyl CoA, EC 2.3.1.16
   Acetyl-CoA + Decanoyl CoA <=> 3-Oxododecanoyl-CoA + CoA  (cytosol)

2. Acetyl CoA C acyltransferase  dodecanoyl CoA
   Acetyl-CoA + Dodecanoyl CoA n C120CoA <=> 3-Oxotetradecanoyl-CoA + CoA  (cytosol)

3. Acyl CoA dehydrogenase  2 methylbutnoyl CoA, EC 1.3.99.2
   O2 + 2 2-Methylbutanoyl-CoA => 2 H2O + 2 Trans-2-Methylbut-2-enoyl-CoA  (cytosol)
   Genes: NZ_CP070062_1_2813

4. Acyl CoA dehydrogenase  decanoyl CoA, EC 1.1.1, 1.3.99.3
   NAD+ + Decanoyl CoA <=> Trans-Dec-2-enoyl-CoA + H+ + NADH  (cytosol)
   Genes: NZ_CP070062_1_2813

5. Acyl CoA dehydrogenase  dodecanoyl CoA
   NAD+ + Dodecanoyl CoA n C120CoA <=> H+ + NADH + Trans Dodec 2 enoyl CoA  (cytosol)
   Genes: NZ_CP070062_1_2813

6. B-ketoacyl synthetase (n-C14:0), EC 2.3.1.41
   Acetyl-CoA + 17 H+ + 6 Malonyl-CoA + 12 NADPH => 6 CO2 + 7 CoA + 5 H2O + 12 NADP+ + Tetradecanoate (n-C14:0)  (cytosol)
   Genes: (NZ_CP070062_1_2554 and NZ_CP070062_1_2557 and NZ_CP070062_1_2558 and NZ_CP070062_1_2559) or (NZ_CP070062_1_2557 and NZ_CP070062_1_2558 and NZ_CP070062_1_2559 and NZ_CP070062_1_2561)

Genes: NZ_CP070062_1_2813, NZ_CP070062_1_2554, NZ_CP070062_1_2557, NZ_CP070062_1_2558, NZ_CP070062_1_2559, NZ_CP070062_1_2561

Subsystem: Lipids